Pathway: Lipopolysaccharide biosynthesis - Chlamydia psittaci 01DC11
KEGG pathway chs00540
Organism: Chlamydia psittaci 01DC11 (Prokaryotes > Bacteria > Chlamydiota > Chlamydia)
Projected from a reference pathway through KEGG orthologs, so not all of it need apply to this organism.
Class: Metabolism > Glycan biosynthesis and metabolism

## KDO2-lipid A biosynthesis, Raetz pathway, LpxL-LpxM type (module M00060, partly present)
1. UDP-N-acetyl-alpha-D-glucosamine => UDP-3-O-(3-hydroxytetradecanoyl)-N-acetylglucosamine. (3R)-3-Hydroxytetradecanoyl-[acyl-carrier protein] + UDP-N-acetyl-alpha-D-glucosamine <=> Acyl-carrier protein + UDP-3-O-(3-hydroxytetradecanoyl)-N-acetylglucosamine (R04567, EC 2.3.1.129). Catalysed by UDP-N-acetylglucosamine acyltransferase: lpxA (CPS0A_0106).
2. UDP-3-O-(3-hydroxytetradecanoyl)-N-acetylglucosamine => UDP-3-O-(3-hydroxytetradecanoyl)-D-glucosamine. UDP-3-O-(3-hydroxytetradecanoyl)-N-acetylglucosamine + H2O <=> UDP-3-O-(3-hydroxytetradecanoyl)-D-glucosamine + Acetate (R04587, EC 3.5.1.108). Catalysed by UDP-3-O-[3-hydroxymyristoyl] N-acetylglucosamine deacetylase: lpxC (CPS0A_0104).
3. UDP-3-O-(3-hydroxytetradecanoyl)-D-glucosamine => UDP-2,3-bis(3-hydroxytetradecanoyl)glucosamine. UDP-3-O-(3-hydroxytetradecanoyl)-D-glucosamine + (3R)-3-Hydroxytetradecanoyl-[acyl-carrier protein] <=> UDP-2,3-bis(3-hydroxytetradecanoyl)glucosamine + Acyl-carrier protein (R04550, EC 2.3.1.191). Catalysed by UDP-3-O-[3-hydroxymyristoyl] glucosamine N-acyltransferase: lpxD (CPS0A_0528).
4. UDP-2,3-bis(3-hydroxytetradecanoyl)glucosamine => Lipid X. Reaction R04549. No gene is listed for this step.
5. UDP-2,3-bis(3-hydroxytetradecanoyl)glucosamine + Lipid X => Lipid A disaccharide. UDP-2,3-bis(3-hydroxytetradecanoyl)glucosamine + Lipid X <=> UDP + Lipid A disaccharide (R04606, EC 2.4.1.182). Catalysed by lipid-A-disaccharide synthase: lpxB (CPS0A_0858).
6. Lipid A disaccharide => 2,3,2'3'-Tetrakis(3-hydroxytetradecanoyl)-D-glucosaminyl-1,6-beta-D-glucosamine 1,4'-bisphosphate. ATP + Lipid A disaccharide <=> ADP + 2,3,2'3'-Tetrakis(3-hydroxytetradecanoyl)-D-glucosaminyl-1,6-beta-D-glucosamine 1,4'-bisphosphate (R04657, EC 2.7.1.130). Catalysed by tetraacyldisaccharide 4'-kinase: lpxK (CPS0A_0248).
7. 2,3,2'3'-Tetrakis(3-hydroxytetradecanoyl)-D-glucosaminyl-1,6-beta-D-glucosamine 1,4'-bisphosphate => 3-Deoxy-D-manno-octulosonyl-lipid IV(A). 2,3,2'3'-Tetrakis(3-hydroxytetradecanoyl)-D-glucosaminyl-1,6-beta-D-glucosamine 1,4'-bisphosphate + CMP-3-deoxy-D-manno-octulosonate <=> 3-Deoxy-D-manno-octulosonyl-lipid IV(A) + CMP (R04658, EC 2.4.99.12). Catalysed by 3-deoxy-D-manno-octulosonic-acid transferase: CPS0A_0663.
8. 3-Deoxy-D-manno-octulosonyl-lipid IV(A) => KDO2-lipid IVA. 3-Deoxy-D-manno-octulosonyl-lipid IV(A) + CMP-3-deoxy-D-manno-octulosonate <=> KDO2-lipid IVA + CMP (R05074, EC 2.4.99.13). Catalysed by 3-deoxy-D-manno-octulosonic-acid transferase: CPS0A_0663.
9. KDO2-lipid IVA => Lauroyl-KDO2-lipid IV(A). Dodecanoyl-[acyl-carrier protein] + KDO2-lipid IVA <=> Lauroyl-KDO2-lipid IV(A) + Acyl-carrier protein (R05146, EC 2.3.1.241). Catalysed by Kdo2-lipid IVA lauroyltransferase/acyltransferase: CPS0A_0734.
10. Lauroyl-KDO2-lipid IV(A) => KDO2-lipid A. Reaction R05075. No gene is listed for this step.

## Further reactions
- Octadecanoyl-[acyl-carrier protein] + H. pylori KDO2-lipid IVA <=> Stearoyl-KDO2-lipid IVA + Acyl-carrier protein (R12193, EC 2.3.1.-). Catalysed by Kdo2-lipid IVA lauroyltransferase/acyltransferase: CPS0A_0734.
- 3-Deoxy-D-manno-octulosonyl-lipid IV(A) + CMP-3-deoxy-D-manno-octulosonate <=> Di[3-deoxy-D-manno-octulosonyl]-lipid IV(A) + CMP (R06285, EC 2.4.99.13). Catalysed by 3-deoxy-D-manno-octulosonic-acid transferase: CPS0A_0663.
